modelSCE_Glucoseoxidase (edkerk/pcSecYeastSpecies): Transport (part 42 of 47)
Organism: Saccharomyces cerevisiae S288C
9745 reactions and 290 genes.
The model file names no subsystems; reactions are grouped by the subsystem or pathway that their identifiers have in BiGG, VMH, KEGG or MetaCyc, so a group may be only a fragment of its pathway.

8571. YML055W_COPII_common_ERGLA_Sec12p_Sar1p_Sec23p_Sec24p_Erv29p COPII formation (YML055W_COPII_ERGL_sec_Sec13p_Sec31p_Sec16p_Sed4p_Sec5p_Sec17p_complex)
   YML055W_COP_coated [endoplasmic reticulum] -> YML055W_COP_coated [cytoplasm]

8572. YML055W_COPII_common_ERGLA_Ypt1p_Uso1p_bug1p_Bet3p_Bet5p_Trs20p_Trs23p_Trs31p_Trs33p COPII fusion (YML055W_COPII_ERGL_sec_Ypt1p_Uso1p_bug1p_Bet3p_Bet5p_Trs20p_Trs23p_Trs31p_Trs33p_complex)
   H2O [cytoplasm] + GTP [cytoplasm] + YML055W_COP_coated [cytoplasm] -> H+ [cytoplasm] + phosphate [cytoplasm] + GDP [cytoplasm] + YML055W [Golgi]

8573. YML055W mature GLER COPI formation Arf1p Gea1p Gea2p Rer1p Erd2p Cop1p Sec26p Sec27p Sec21p Ret2p Sec28p Ret3p (YML055W_GLER_COPI_formation_sec_Arf1p_Gea1p_Gea2p_Rer1p_Erd2p_Cop1p_Sec26p_Sec27p_Sec21p_Ret2p_Sec28p_Ret3p_complex)
   2 H2O [cytoplasm] + 2 GTP [cytoplasm] + YML055W_mature [Golgi] -> 2 H+ [cytoplasm] + 2 phosphate [cytoplasm] + 2 GDP [cytoplasm] + YML055W_mature_COPI_G1 [cytoplasm]

8574. YML055W mature GLER COPI uncoating and fission Rer1p Ret2p Cop1p Sec27p Sec21p Bet1p (YML055W_GLER_COPI_uncoating_and_fission_sec_Rer1p_Ret2p_Cop1p_Sec27p_Sec21p_Bet1p_complex)
   YML055W_mature_COPI_G1 [cytoplasm] -> YML055W_mature [endoplasmic reticulum]

8575. YML055W_mature_GLER3_final demand (YML055W_GLER3_Final_demand)
   YML055W_mature [endoplasmic reticulum] -> YML055W_folding [endoplasmic reticulum membrane]

8576. YML077W_Post_translation_PSTA_sec_BIP_NEFS_complex
   4 H2O [cytoplasm] + 4 ATP [cytoplasm] + YML077W_translocate_3 [cytoplasm] -> 4 H+ [cytoplasm] + 4 phosphate [cytoplasm] + 4 ADP [cytoplasm] + YML077W [endoplasmic reticulum]

8577. YML077W_Survaliancecplx formation of misfoled protein_Yos9p_Hrd1p_Hrd3p (YML077W_ERADL_sec_Sbh1p_Sss1p_Ssh1p_Cdc48p_Ubx2p_Ufd1p_Npl4p_complex)
   8 Ubiquitin_for_Transfer [cytoplasm] + YML077W_misf_G5 [endoplasmic reticulum] -> 8 Ubiquitin [cytoplasm] + YML077W_misf_G6 [cytoplasm]

8578. YML077W_COPII_common_ERGLA_Sec12p_Sar1p_Sec23p_Sec24p_Erv29p COPII formation (YML077W_COPII_ERGL_sec_Sec13p_Sec31p_Sec16p_Sed4p_Sec5p_Sec17p_complex)
   YML077W_COP_coated [endoplasmic reticulum] -> YML077W_COP_coated [cytoplasm]

8579. YML077W_COPII_common_ERGLA_Ypt1p_Uso1p_bug1p_Bet3p_Bet5p_Trs20p_Trs23p_Trs31p_Trs33p COPII fusion (YML077W_COPII_ERGL_sec_Ypt1p_Uso1p_bug1p_Bet3p_Bet5p_Trs20p_Trs23p_Trs31p_Trs33p_complex)
   H2O [cytoplasm] + GTP [cytoplasm] + YML077W_COP_coated [cytoplasm] -> H+ [cytoplasm] + phosphate [cytoplasm] + GDP [cytoplasm] + YML077W [Golgi]

8580. YML115C Signal peptidase (YML115C_co_translation_TC_sec_SPC_complex)
   H2O [cytoplasm] + YML115C_translocate_3 [cytoplasm] -> YML115C [endoplasmic reticulum] + YML115C_sp [endoplasmic reticulum]

8581. YML115C_export sp to cytosol (YML115C_export_sp_to_c)
   YML115C_sp [endoplasmic reticulum] -> YML115C_sp [cytoplasm]

8582. YML115C M9 ERADM sec Sbh1p Sss1p Ssh1p Cdc48p Ubx2p Ufd1p Npl4p complex (YML115C_ERADM_sec_Sbh1p_Sss1p_Ssh1p_Cdc48p_Ubx2p_Ufd1p_Npl4p_complex)
   8 Ubiquitin_for_Transfer [cytoplasm] + YML115C_M9_misf_G5 [endoplasmic reticulum] -> 8 Ubiquitin [cytoplasm] + YML115C_M9_misf_G6 [cytoplasm]

8583. YML115C M9 ERAD sec Dsk2p Rad23p Png1p Uba1p complex (YML115C_ERAD7A_sec_Dsk2p_Rad23p_Png1p_Uba1p_complex)
   YML115C_M9_misf_G6 [cytoplasm] -> 4 N-acetyl-alpha-D-glucosamine 1-phosphate [cytoplasm] + 14 D-mannose [endoplasmic reticulum] + YML115C_misfolding [cytoplasm]

8584. YML115C_M8_COPII_common_ERGLA_Sec12p_Sar1p_Sec23p_Sec24p_Erv29p COPII formation (YML115C_COPII_ERGL_sec_Sec13p_Sec31p_Sec16p_Sed4p_Sec5p_Sec17p_complex)
   YML115C_M8_COP_coated [endoplasmic reticulum] -> YML115C_M8_COP_coated [cytoplasm]

8585. YML115C_M8_COPII_common_ERGLA_Ypt1p_Uso1p_bug1p_Bet3p_Bet5p_Trs20p_Trs23p_Trs31p_Trs33p COPII fusion (YML115C_COPII_ERGL_sec_Ypt1p_Uso1p_bug1p_Bet3p_Bet5p_Trs20p_Trs23p_Trs31p_Trs33p_complex)
   H2O [cytoplasm] + GTP [cytoplasm] + YML115C_M8_COP_coated [cytoplasm] -> H+ [cytoplasm] + phosphate [cytoplasm] + GDP [cytoplasm] + YML115C_M8 [Golgi]

8586. YML115C M8 GNG G4 mature GLER COPI formation Arf1p Gea1p Gea2p Rer1p Erd2p Cop1p Sec26p Sec27p Sec21p Ret2p Sec28p Ret3p (YML115C_GLER_COPI_formation_sec_Arf1p_Gea1p_Gea2p_Rer1p_Erd2p_Cop1p_Sec26p_Sec27p_Sec21p_Ret2p_Sec28p_Ret3p_complex)
   2 H2O [cytoplasm] + 2 GTP [cytoplasm] + YML115C_M8_GNG_G4_mature [Golgi] -> 2 H+ [cytoplasm] + 2 phosphate [cytoplasm] + 2 GDP [cytoplasm] + YML115C_M8_GNG_G4_mature_COPI_G1 [cytoplasm]

8587. YML115C M8 GNG G4 mature GLER COPI uncoating and fission Rer1p Ret2p Cop1p Sec27p Sec21p Bet1p (YML115C_GLER_COPI_uncoating_and_fission_sec_Rer1p_Ret2p_Cop1p_Sec27p_Sec21p_Bet1p_complex)
   YML115C_M8_GNG_G4_mature_COPI_G1 [cytoplasm] -> YML115C_mature [endoplasmic reticulum]

8588. YML115C_M8_GNG_G4_mature_GLER3_final demand (YML115C_GLER3_Final_demand)
   YML115C_mature [endoplasmic reticulum] -> YML115C_folding [endoplasmic reticulum membrane]

8589. sec_MPOLI_complex_formation
   YPL050C_folding [endoplasmic reticulum membrane] + YML115C_folding [endoplasmic reticulum membrane] -> sec_MPOLI_complex [Golgi membrane]

8590. YMR022W_Post_translation_PSTA_sec_BIP_NEFS_complex
   4 H2O [cytoplasm] + 4 ATP [cytoplasm] + YMR022W_translocate_3 [cytoplasm] -> 4 H+ [cytoplasm] + 4 phosphate [cytoplasm] + 4 ADP [cytoplasm] + YMR022W [endoplasmic reticulum]

8591. YMR022W_Survaliancecplx formation of misfoled protein_Yos9p_Hrd1p_Hrd3p (YMR022W_ERADL_sec_Sbh1p_Sss1p_Ssh1p_Cdc48p_Ubx2p_Ufd1p_Npl4p_complex)
   8 Ubiquitin_for_Transfer [cytoplasm] + YMR022W_misf_G5 [endoplasmic reticulum] -> 8 Ubiquitin [cytoplasm] + YMR022W_misf_G6 [cytoplasm]

8592. YMR022W_COPII_common_ERGLA_Sec12p_Sar1p_Sec23p_Sec24p_Erv29p COPII formation (YMR022W_COPII_ERGL_sec_Sec13p_Sec31p_Sec16p_Sed4p_Sec5p_Sec17p_complex)
   YMR022W_COP_coated [endoplasmic reticulum] -> YMR022W_COP_coated [cytoplasm]

8593. YMR022W_COPII_common_ERGLA_Ypt1p_Uso1p_bug1p_Bet3p_Bet5p_Trs20p_Trs23p_Trs31p_Trs33p COPII fusion (YMR022W_COPII_ERGL_sec_Ypt1p_Uso1p_bug1p_Bet3p_Bet5p_Trs20p_Trs23p_Trs31p_Trs33p_complex)
   H2O [cytoplasm] + GTP [cytoplasm] + YMR022W_COP_coated [cytoplasm] -> H+ [cytoplasm] + phosphate [cytoplasm] + GDP [cytoplasm] + YMR022W [Golgi]

8594. YMR022W mature GLER COPI formation Arf1p Gea1p Gea2p Rer1p Erd2p Cop1p Sec26p Sec27p Sec21p Ret2p Sec28p Ret3p (YMR022W_GLER_COPI_formation_sec_Arf1p_Gea1p_Gea2p_Rer1p_Erd2p_Cop1p_Sec26p_Sec27p_Sec21p_Ret2p_Sec28p_Ret3p_complex)
   2 H2O [cytoplasm] + 2 GTP [cytoplasm] + YMR022W_mature [Golgi] -> 2 H+ [cytoplasm] + 2 phosphate [cytoplasm] + 2 GDP [cytoplasm] + YMR022W_mature_COPI_G1 [cytoplasm]

8595. YMR022W mature GLER COPI uncoating and fission Rer1p Ret2p Cop1p Sec27p Sec21p Bet1p (YMR022W_GLER_COPI_uncoating_and_fission_sec_Rer1p_Ret2p_Cop1p_Sec27p_Sec21p_Bet1p_complex)
   YMR022W_mature_COPI_G1 [cytoplasm] -> YMR022W_mature [endoplasmic reticulum]

8596. YMR022W_mature_GLER3_final demand (YMR022W_GLER3_Final_demand)
   YMR022W_mature [endoplasmic reticulum] -> YMR022W_folding [endoplasmic reticulum membrane]

8597. YMR149W Signal peptidase (YMR149W_co_translation_TC_sec_SPC_complex)
   H2O [cytoplasm] + YMR149W_translocate_3 [cytoplasm] -> YMR149W [endoplasmic reticulum] + YMR149W_sp [endoplasmic reticulum]

8598. YMR149W_export sp to cytosol (YMR149W_export_sp_to_c)
   YMR149W_sp [endoplasmic reticulum] -> YMR149W_sp [cytoplasm]

8599. YMR149W_ERADM_sec_Sbh1p_Sss1p_Ssh1p_Cdc48p_Ubx2p_Ufd1p_Npl4p_complex
   8 Ubiquitin_for_Transfer [cytoplasm] + YMR149W_misf_G5 [endoplasmic reticulum] -> 8 Ubiquitin [cytoplasm] + YMR149W_misf_G6 [cytoplasm]

8600. YMR149W_COPII_common_ERGLA_Sec12p_Sar1p_Sec23p_Sec24p_Erv29p COPII formation (YMR149W_COPII_ERGL_sec_Sec13p_Sec31p_Sec16p_Sed4p_Sec5p_Sec17p_complex)
   YMR149W_COP_coated [endoplasmic reticulum] -> YMR149W_COP_coated [cytoplasm]

8601. YMR149W_COPII_common_ERGLA_Ypt1p_Uso1p_bug1p_Bet3p_Bet5p_Trs20p_Trs23p_Trs31p_Trs33p COPII fusion (YMR149W_COPII_ERGL_sec_Ypt1p_Uso1p_bug1p_Bet3p_Bet5p_Trs20p_Trs23p_Trs31p_Trs33p_complex)
   H2O [cytoplasm] + GTP [cytoplasm] + YMR149W_COP_coated [cytoplasm] -> H+ [cytoplasm] + phosphate [cytoplasm] + GDP [cytoplasm] + YMR149W [Golgi]

8602. YMR149W mature GLER COPI formation Arf1p Gea1p Gea2p Rer1p Erd2p Cop1p Sec26p Sec27p Sec21p Ret2p Sec28p Ret3p (YMR149W_GLER_COPI_formation_sec_Arf1p_Gea1p_Gea2p_Rer1p_Erd2p_Cop1p_Sec26p_Sec27p_Sec21p_Ret2p_Sec28p_Ret3p_complex)
   2 H2O [cytoplasm] + 2 GTP [cytoplasm] + YMR149W_mature [Golgi] -> 2 H+ [cytoplasm] + 2 phosphate [cytoplasm] + 2 GDP [cytoplasm] + YMR149W_mature_COPI_G1 [cytoplasm]

8603. YMR149W mature GLER COPI uncoating and fission Rer1p Ret2p Cop1p Sec27p Sec21p Bet1p (YMR149W_GLER_COPI_uncoating_and_fission_sec_Rer1p_Ret2p_Cop1p_Sec27p_Sec21p_Bet1p_complex)
   YMR149W_mature_COPI_G1 [cytoplasm] -> YMR149W_mature [endoplasmic reticulum]

8604. YMR149W_mature_GLER3_final demand (YMR149W_GLER3_Final_demand)
   YMR149W_mature [endoplasmic reticulum] -> YMR149W_folding [endoplasmic reticulum membrane]

8605. YMR264W Signal peptidase (YMR264W_co_translation_TC_sec_SPC_complex)
   H2O [cytoplasm] + YMR264W_translocate_3 [cytoplasm] -> YMR264W [endoplasmic reticulum] + YMR264W_sp [endoplasmic reticulum]

8606. YMR264W_export sp to cytosol (YMR264W_export_sp_to_c)
   YMR264W_sp [endoplasmic reticulum] -> YMR264W_sp [cytoplasm]

8607. YMR264W_ERADM_sec_Sbh1p_Sss1p_Ssh1p_Cdc48p_Ubx2p_Ufd1p_Npl4p_complex
   8 Ubiquitin_for_Transfer [cytoplasm] + YMR264W_misf_G5 [endoplasmic reticulum] -> 8 Ubiquitin [cytoplasm] + YMR264W_misf_G6 [cytoplasm]

8608. YMR264W_COPII_common_ERGLA_Sec12p_Sar1p_Sec23p_Sec24p_Erv29p COPII formation (YMR264W_COPII_ERGL_sec_Sec13p_Sec31p_Sec16p_Sed4p_Sec5p_Sec17p_complex)
   YMR264W_COP_coated [endoplasmic reticulum] -> YMR264W_COP_coated [cytoplasm]

8609. YMR264W_COPII_common_ERGLA_Ypt1p_Uso1p_bug1p_Bet3p_Bet5p_Trs20p_Trs23p_Trs31p_Trs33p COPII fusion (YMR264W_COPII_ERGL_sec_Ypt1p_Uso1p_bug1p_Bet3p_Bet5p_Trs20p_Trs23p_Trs31p_Trs33p_complex)
   H2O [cytoplasm] + GTP [cytoplasm] + YMR264W_COP_coated [cytoplasm] -> H+ [cytoplasm] + phosphate [cytoplasm] + GDP [cytoplasm] + YMR264W [Golgi]

8610. YMR264W mature GLER COPI formation Arf1p Gea1p Gea2p Rer1p Erd2p Cop1p Sec26p Sec27p Sec21p Ret2p Sec28p Ret3p (YMR264W_GLER_COPI_formation_sec_Arf1p_Gea1p_Gea2p_Rer1p_Erd2p_Cop1p_Sec26p_Sec27p_Sec21p_Ret2p_Sec28p_Ret3p_complex)
   2 H2O [cytoplasm] + 2 GTP [cytoplasm] + YMR264W_mature [Golgi] -> 2 H+ [cytoplasm] + 2 phosphate [cytoplasm] + 2 GDP [cytoplasm] + YMR264W_mature_COPI_G1 [cytoplasm]

8611. YMR264W mature GLER COPI uncoating and fission Rer1p Ret2p Cop1p Sec27p Sec21p Bet1p (YMR264W_GLER_COPI_uncoating_and_fission_sec_Rer1p_Ret2p_Cop1p_Sec27p_Sec21p_Bet1p_complex)
   YMR264W_mature_COPI_G1 [cytoplasm] -> YMR264W_mature [endoplasmic reticulum]

8612. YMR264W_mature_GLER3_final demand (YMR264W_GLER3_Final_demand)
   YMR264W_mature [endoplasmic reticulum] -> YMR264W_folding [endoplasmic reticulum membrane]

8613. Importing YMR276W into n (YMR276W_importing_n)
   YMR276W_peptide [cytoplasm] -> YMR276W_peptide [nucleus]

8614. export YMR276W subunit from n (YMR276W_subunit_export_n)
   YMR276W_subunit [nucleus] -> YMR276W_subunit [cytoplasm]

8615. YNL287W_Post_translation_PSTA_sec_BIP_NEFS_complex
   23 H2O [cytoplasm] + 23 ATP [cytoplasm] + YNL287W_translocate_3 [cytoplasm] -> 23 H+ [cytoplasm] + 23 phosphate [cytoplasm] + 23 ADP [cytoplasm] + YNL287W [endoplasmic reticulum]

8616. YNL287W_Survaliancecplx formation of misfoled protein_Yos9p_Hrd1p_Hrd3p (YNL287W_ERADL_sec_Sbh1p_Sss1p_Ssh1p_Cdc48p_Ubx2p_Ufd1p_Npl4p_complex)
   8 Ubiquitin_for_Transfer [cytoplasm] + YNL287W_misf_G5 [endoplasmic reticulum] -> 8 Ubiquitin [cytoplasm] + YNL287W_misf_G6 [cytoplasm]

8617. YNL287W_COPII_common_ERGLA_Sec12p_Sar1p_Sec23p_Sec24p_Erv29p COPII formation (YNL287W_COPII_ERGL_sec_Sec13p_Sec31p_Sec16p_Sed4p_Sec5p_Sec17p_complex)
   YNL287W_COP_coated [endoplasmic reticulum] -> YNL287W_COP_coated [cytoplasm]

8618. YNL287W_COPII_common_ERGLA_Ypt1p_Uso1p_bug1p_Bet3p_Bet5p_Trs20p_Trs23p_Trs31p_Trs33p COPII fusion (YNL287W_COPII_ERGL_sec_Ypt1p_Uso1p_bug1p_Bet3p_Bet5p_Trs20p_Trs23p_Trs31p_Trs33p_complex)
   H2O [cytoplasm] + GTP [cytoplasm] + YNL287W_COP_coated [cytoplasm] -> H+ [cytoplasm] + phosphate [cytoplasm] + GDP [cytoplasm] + YNL287W [Golgi]

8619. YNL287W mature transportFromGolgiToOthercompartment (YNL287W_transportFromGolgiToOthercompartment)
   YNL287W_mature [Golgi] -> YNL287W_folding [Golgi membrane]

8620. YNR006W_Post_translation_PSTA_sec_BIP_NEFS_complex
   16 H2O [cytoplasm] + 16 ATP [cytoplasm] + YNR006W_translocate_3 [cytoplasm] -> 16 H+ [cytoplasm] + 16 phosphate [cytoplasm] + 16 ADP [cytoplasm] + YNR006W [endoplasmic reticulum]

8621. YNR006W_Survaliancecplx formation of misfoled protein_Yos9p_Hrd1p_Hrd3p (YNR006W_ERADL_sec_Sbh1p_Sss1p_Ssh1p_Cdc48p_Ubx2p_Ufd1p_Npl4p_complex)
   8 Ubiquitin_for_Transfer [cytoplasm] + YNR006W_misf_G5 [endoplasmic reticulum] -> 8 Ubiquitin [cytoplasm] + YNR006W_misf_G6 [cytoplasm]

8622. YNR006W_COPII_common_ERGLA_Sec12p_Sar1p_Sec23p_Sec24p_Erv29p COPII formation (YNR006W_COPII_ERGL_sec_Sec13p_Sec31p_Sec16p_Sed4p_Sec5p_Sec17p_complex)
   YNR006W_COP_coated [endoplasmic reticulum] -> YNR006W_COP_coated [cytoplasm]

8623. YNR006W_COPII_common_ERGLA_Ypt1p_Uso1p_bug1p_Bet3p_Bet5p_Trs20p_Trs23p_Trs31p_Trs33p COPII fusion (YNR006W_COPII_ERGL_sec_Ypt1p_Uso1p_bug1p_Bet3p_Bet5p_Trs20p_Trs23p_Trs31p_Trs33p_complex)
   H2O [cytoplasm] + GTP [cytoplasm] + YNR006W_COP_coated [cytoplasm] -> H+ [cytoplasm] + phosphate [cytoplasm] + GDP [cytoplasm] + YNR006W [Golgi]

8624. YNR006W mature GLER COPI formation Arf1p Gea1p Gea2p Rer1p Erd2p Cop1p Sec26p Sec27p Sec21p Ret2p Sec28p Ret3p (YNR006W_GLER_COPI_formation_sec_Arf1p_Gea1p_Gea2p_Rer1p_Erd2p_Cop1p_Sec26p_Sec27p_Sec21p_Ret2p_Sec28p_Ret3p_complex)
   2 H2O [cytoplasm] + 2 GTP [cytoplasm] + YNR006W_mature [Golgi] -> 2 H+ [cytoplasm] + 2 phosphate [cytoplasm] + 2 GDP [cytoplasm] + YNR006W_mature_COPI_G1 [cytoplasm]

8625. YNR006W mature GLER COPI uncoating and fission Rer1p Ret2p Cop1p Sec27p Sec21p Bet1p (YNR006W_GLER_COPI_uncoating_and_fission_sec_Rer1p_Ret2p_Cop1p_Sec27p_Sec21p_Bet1p_complex)
   YNR006W_mature_COPI_G1 [cytoplasm] -> YNR006W_mature [endoplasmic reticulum]

8626. YNR006W_mature_GLER3_final demand (YNR006W_GLER3_Final_demand)
   YNR006W_mature [endoplasmic reticulum] -> YNR006W_folding [endoplasmic reticulum membrane]

8627. sec_Vps4p_Vps27p_Apl6p_Aps3p_Apm3p_Apl5p_Vam3p_complex_formation
   YOR106W_folding [vacuolar membrane] + YGR261C_folding [cytoplasm] + YJL024C_folding [cytoplasm] + YBR288C_folding [cytoplasm] + YPL195W_folding [cytoplasm] + YPR173C_folding [endoplasmic reticulum membrane] + YNR006W_folding [endoplasmic reticulum membrane] -> sec_Vps4p_Vps27p_Apl6p_Aps3p_Apm3p_Apl5p_Vam3p_complex [cytoplasm]

8628. YNR026C Signal peptidase (YNR026C_co_translation_TC_sec_SPC_complex)
   H2O [cytoplasm] + YNR026C_translocate_3 [cytoplasm] -> YNR026C [endoplasmic reticulum] + YNR026C_sp [endoplasmic reticulum]

8629. YNR026C_export sp to cytosol (YNR026C_export_sp_to_c)
   YNR026C_sp [endoplasmic reticulum] -> YNR026C_sp [cytoplasm]

8630. YNR026C M9 ERADM sec Sbh1p Sss1p Ssh1p Cdc48p Ubx2p Ufd1p Npl4p complex (YNR026C_ERADM_sec_Sbh1p_Sss1p_Ssh1p_Cdc48p_Ubx2p_Ufd1p_Npl4p_complex)
   8 Ubiquitin_for_Transfer [cytoplasm] + YNR026C_M9_misf_G5 [endoplasmic reticulum] -> 8 Ubiquitin [cytoplasm] + YNR026C_M9_misf_G6 [cytoplasm]

8631. YNR026C M9 ERAD sec Dsk2p Rad23p Png1p Uba1p complex (YNR026C_ERAD7A_sec_Dsk2p_Rad23p_Png1p_Uba1p_complex)
   YNR026C_M9_misf_G6 [cytoplasm] -> 4 N-acetyl-alpha-D-glucosamine 1-phosphate [cytoplasm] + 14 D-mannose [endoplasmic reticulum] + YNR026C_misfolding [cytoplasm]

8632. YNR026C_M8_COPII_common_ERGLA_Sec12p_Sar1p_Sec23p_Sec24p_Erv29p COPII formation (YNR026C_COPII_ERGL_sec_Sec13p_Sec31p_Sec16p_Sed4p_Sec5p_Sec17p_complex)
   YNR026C_M8_COP_coated [endoplasmic reticulum] -> YNR026C_M8_COP_coated [cytoplasm]

8633. YNR026C_M8_COPII_common_ERGLA_Ypt1p_Uso1p_bug1p_Bet3p_Bet5p_Trs20p_Trs23p_Trs31p_Trs33p COPII fusion (YNR026C_COPII_ERGL_sec_Ypt1p_Uso1p_bug1p_Bet3p_Bet5p_Trs20p_Trs23p_Trs31p_Trs33p_complex)
   H2O [cytoplasm] + GTP [cytoplasm] + YNR026C_M8_COP_coated [cytoplasm] -> H+ [cytoplasm] + phosphate [cytoplasm] + GDP [cytoplasm] + YNR026C_M8 [Golgi]

8634. YNR026C M8 GNG G4 mature GLER COPI formation Arf1p Gea1p Gea2p Rer1p Erd2p Cop1p Sec26p Sec27p Sec21p Ret2p Sec28p Ret3p (YNR026C_GLER_COPI_formation_sec_Arf1p_Gea1p_Gea2p_Rer1p_Erd2p_Cop1p_Sec26p_Sec27p_Sec21p_Ret2p_Sec28p_Ret3p_complex)
   2 H2O [cytoplasm] + 2 GTP [cytoplasm] + YNR026C_M8_GNG_G4_mature [Golgi] -> 2 H+ [cytoplasm] + 2 phosphate [cytoplasm] + 2 GDP [cytoplasm] + YNR026C_M8_GNG_G4_mature_COPI_G1 [cytoplasm]

8635. YNR026C M8 GNG G4 mature GLER COPI uncoating and fission Rer1p Ret2p Cop1p Sec27p Sec21p Bet1p (YNR026C_GLER_COPI_uncoating_and_fission_sec_Rer1p_Ret2p_Cop1p_Sec27p_Sec21p_Bet1p_complex)
   YNR026C_M8_GNG_G4_mature_COPI_G1 [cytoplasm] -> YNR026C_mature [endoplasmic reticulum]

8636. YNR026C_M8_GNG_G4_mature_GLER3_final demand (YNR026C_GLER3_Final_demand)
   YNR026C_mature [endoplasmic reticulum] -> YNR026C_folding [endoplasmic reticulum membrane]

8637. YOL013C Signal peptidase (YOL013C_co_translation_TC_sec_SPC_complex)
   H2O [cytoplasm] + YOL013C_translocate_3 [cytoplasm] -> YOL013C [endoplasmic reticulum] + YOL013C_sp [endoplasmic reticulum]

8638. YOL013C_export sp to cytosol (YOL013C_export_sp_to_c)
   YOL013C_sp [endoplasmic reticulum] -> YOL013C_sp [cytoplasm]

8639. YOL013C_ERADM_sec_Sbh1p_Sss1p_Ssh1p_Cdc48p_Ubx2p_Ufd1p_Npl4p_complex
   8 Ubiquitin_for_Transfer [cytoplasm] + YOL013C_misf_G5 [endoplasmic reticulum] -> 8 Ubiquitin [cytoplasm] + YOL013C_misf_G6 [cytoplasm]

8640. YOL013C_COPII_common_ERGLA_Sec12p_Sar1p_Sec23p_Sec24p_Erv29p COPII formation (YOL013C_COPII_ERGL_sec_Sec13p_Sec31p_Sec16p_Sed4p_Sec5p_Sec17p_complex)
   YOL013C_COP_coated [endoplasmic reticulum] -> YOL013C_COP_coated [cytoplasm]

8641. YOL013C_COPII_common_ERGLA_Ypt1p_Uso1p_bug1p_Bet3p_Bet5p_Trs20p_Trs23p_Trs31p_Trs33p COPII fusion (YOL013C_COPII_ERGL_sec_Ypt1p_Uso1p_bug1p_Bet3p_Bet5p_Trs20p_Trs23p_Trs31p_Trs33p_complex)
   H2O [cytoplasm] + GTP [cytoplasm] + YOL013C_COP_coated [cytoplasm] -> H+ [cytoplasm] + phosphate [cytoplasm] + GDP [cytoplasm] + YOL013C [Golgi]

8642. YOL013C mature GLER COPI formation Arf1p Gea1p Gea2p Rer1p Erd2p Cop1p Sec26p Sec27p Sec21p Ret2p Sec28p Ret3p (YOL013C_GLER_COPI_formation_sec_Arf1p_Gea1p_Gea2p_Rer1p_Erd2p_Cop1p_Sec26p_Sec27p_Sec21p_Ret2p_Sec28p_Ret3p_complex)
   2 H2O [cytoplasm] + 2 GTP [cytoplasm] + YOL013C_mature [Golgi] -> 2 H+ [cytoplasm] + 2 phosphate [cytoplasm] + 2 GDP [cytoplasm] + YOL013C_mature_COPI_G1 [cytoplasm]

8643. YOL013C mature GLER COPI uncoating and fission Rer1p Ret2p Cop1p Sec27p Sec21p Bet1p (YOL013C_GLER_COPI_uncoating_and_fission_sec_Rer1p_Ret2p_Cop1p_Sec27p_Sec21p_Bet1p_complex)
   YOL013C_mature_COPI_G1 [cytoplasm] -> YOL013C_mature [endoplasmic reticulum]

8644. YOL013C_mature_GLER3_final demand (YOL013C_GLER3_Final_demand)
   YOL013C_mature [endoplasmic reticulum] -> YOL013C_folding [endoplasmic reticulum membrane]

8645. YOL031C Signal peptidase (YOL031C_co_translation_TC_sec_SPC_complex)
   H2O [cytoplasm] + YOL031C_translocate_3 [cytoplasm] -> YOL031C [endoplasmic reticulum] + YOL031C_sp [endoplasmic reticulum]

8646. YOL031C_export sp to cytosol (YOL031C_export_sp_to_c)
   YOL031C_sp [endoplasmic reticulum] -> YOL031C_sp [cytoplasm]

8647. YOL031C_M9_Survaliancecplx formation of misfoled protein_Yos9p_Hrd1p_Hrd3p (YOL031C_ERADL_sec_Sbh1p_Sss1p_Ssh1p_Cdc48p_Ubx2p_Ufd1p_Npl4p_complex)
   8 Ubiquitin_for_Transfer [cytoplasm] + YOL031C_M9_misf_G5 [endoplasmic reticulum] -> 8 Ubiquitin [cytoplasm] + YOL031C_M9_misf_G6 [cytoplasm]

8648. YOL031C M9 ERAD sec Dsk2p Rad23p Png1p Uba1p complex (YOL031C_ERAD7A_sec_Dsk2p_Rad23p_Png1p_Uba1p_complex)
   YOL031C_M9_misf_G6 [cytoplasm] -> 12 N-acetyl-alpha-D-glucosamine 1-phosphate [cytoplasm] + 42 D-mannose [endoplasmic reticulum] + YOL031C_misfolding [cytoplasm]

8649. YOL031C_M8_COPII_common_ERGLA_Sec12p_Sar1p_Sec23p_Sec24p_Erv29p COPII formation (YOL031C_COPII_ERGL_sec_Sec13p_Sec31p_Sec16p_Sed4p_Sec5p_Sec17p_complex)
   YOL031C_M8_COP_coated [endoplasmic reticulum] -> YOL031C_M8_COP_coated [cytoplasm]

8650. YOL031C_M8_COPII_common_ERGLA_Ypt1p_Uso1p_bug1p_Bet3p_Bet5p_Trs20p_Trs23p_Trs31p_Trs33p COPII fusion (YOL031C_COPII_ERGL_sec_Ypt1p_Uso1p_bug1p_Bet3p_Bet5p_Trs20p_Trs23p_Trs31p_Trs33p_complex)
   H2O [cytoplasm] + GTP [cytoplasm] + YOL031C_M8_COP_coated [cytoplasm] -> H+ [cytoplasm] + phosphate [cytoplasm] + GDP [cytoplasm] + YOL031C_M8 [Golgi]

8651. YOL031C M8 GNG G4 mature GLER COPI formation Arf1p Gea1p Gea2p Rer1p Erd2p Cop1p Sec26p Sec27p Sec21p Ret2p Sec28p Ret3p (YOL031C_GLER_COPI_formation_sec_Arf1p_Gea1p_Gea2p_Rer1p_Erd2p_Cop1p_Sec26p_Sec27p_Sec21p_Ret2p_Sec28p_Ret3p_complex)
   2 H2O [cytoplasm] + 2 GTP [cytoplasm] + YOL031C_M8_GNG_G4_mature [Golgi] -> 2 H+ [cytoplasm] + 2 phosphate [cytoplasm] + 2 GDP [cytoplasm] + YOL031C_M8_GNG_G4_mature_COPI_G1 [cytoplasm]

8652. YOL031C M8 GNG G4 mature GLER COPI uncoating and fission Rer1p Ret2p Cop1p Sec27p Sec21p Bet1p (YOL031C_GLER_COPI_uncoating_and_fission_sec_Rer1p_Ret2p_Cop1p_Sec27p_Sec21p_Bet1p_complex)
   YOL031C_M8_GNG_G4_mature_COPI_G1 [cytoplasm] -> YOL031C_mature [endoplasmic reticulum]

8653. YOR036W_Post_translation_PSTA_sec_BIP_NEFS_complex
   7 H2O [cytoplasm] + 7 ATP [cytoplasm] + YOR036W_translocate_3 [cytoplasm] -> 7 H+ [cytoplasm] + 7 phosphate [cytoplasm] + 7 ADP [cytoplasm] + YOR036W [endoplasmic reticulum]

8654. YOR036W_Survaliancecplx formation of misfoled protein_Yos9p_Hrd1p_Hrd3p (YOR036W_ERADL_sec_Sbh1p_Sss1p_Ssh1p_Cdc48p_Ubx2p_Ufd1p_Npl4p_complex)
   8 Ubiquitin_for_Transfer [cytoplasm] + YOR036W_misf_G5 [endoplasmic reticulum] -> 8 Ubiquitin [cytoplasm] + YOR036W_misf_G6 [cytoplasm]

8655. YOR036W_COPII_common_ERGLA_Sec12p_Sar1p_Sec23p_Sec24p_Erv29p COPII formation (YOR036W_COPII_ERGL_sec_Sec13p_Sec31p_Sec16p_Sed4p_Sec5p_Sec17p_complex)
   YOR036W_COP_coated [endoplasmic reticulum] -> YOR036W_COP_coated [cytoplasm]

8656. YOR036W_COPII_common_ERGLA_Ypt1p_Uso1p_bug1p_Bet3p_Bet5p_Trs20p_Trs23p_Trs31p_Trs33p COPII fusion (YOR036W_COPII_ERGL_sec_Ypt1p_Uso1p_bug1p_Bet3p_Bet5p_Trs20p_Trs23p_Trs31p_Trs33p_complex)
   H2O [cytoplasm] + GTP [cytoplasm] + YOR036W_COP_coated [cytoplasm] -> H+ [cytoplasm] + phosphate [cytoplasm] + GDP [cytoplasm] + YOR036W [Golgi]

8657. YOR036W mature CPYI Gga1p Gga2p Arf1p Apl4p Apl2p Apm1p Aps1p Chc1p Clc1p Pep12p Vps45p Vps5p Swa2p (YOR036W_CPYI_sec_Gga1p_Gga2p_Arf1p_Apl4p_Apl2p_Apm1p_Aps1p_Chc1p_Clc1p_Pep12p_Vps45p_Vps5p_Swa2p_complex)
   4 H2O [cytoplasm] + 4 GTP [cytoplasm] + YOR036W_mature [Golgi] -> 4 H+ [cytoplasm] + 4 phosphate [cytoplasm] + 4 GDP [cytoplasm] + YOR036W_mature_CPY_G1 [vacuole]

8658. YOR036W mature CPYII Vps4p Vps27p Apl6p Aps3p Apm3p Apl5p Vam3p (YOR036W_CPYII_sec_Vps4p_Vps27p_Apl6p_Aps3p_Apm3p_Apl5p_Vam3p_complex)
   H2O [cytoplasm] + ATP [cytoplasm] + YOR036W_mature_CPY_G1 [vacuole] -> H+ [cytoplasm] + phosphate [cytoplasm] + ADP [cytoplasm] + YOR036W_folding [vacuole]

8659. YOR069W_Post_translation_PSTA_sec_BIP_NEFS_complex
   17 H2O [cytoplasm] + 17 ATP [cytoplasm] + YOR069W_translocate_3 [cytoplasm] -> 17 H+ [cytoplasm] + 17 phosphate [cytoplasm] + 17 ADP [cytoplasm] + YOR069W [endoplasmic reticulum]

8660. YOR069W_Survaliancecplx formation of misfoled protein_Yos9p_Hrd1p_Hrd3p (YOR069W_ERADL_sec_Sbh1p_Sss1p_Ssh1p_Cdc48p_Ubx2p_Ufd1p_Npl4p_complex)
   8 Ubiquitin_for_Transfer [cytoplasm] + YOR069W_misf_G5 [endoplasmic reticulum] -> 8 Ubiquitin [cytoplasm] + YOR069W_misf_G6 [cytoplasm]

8661. YOR069W_COPII_common_ERGLA_Sec12p_Sar1p_Sec23p_Sec24p_Erv29p COPII formation (YOR069W_COPII_ERGL_sec_Sec13p_Sec31p_Sec16p_Sed4p_Sec5p_Sec17p_complex)
   YOR069W_COP_coated [endoplasmic reticulum] -> YOR069W_COP_coated [cytoplasm]

8662. YOR069W_COPII_common_ERGLA_Ypt1p_Uso1p_bug1p_Bet3p_Bet5p_Trs20p_Trs23p_Trs31p_Trs33p COPII fusion (YOR069W_COPII_ERGL_sec_Ypt1p_Uso1p_bug1p_Bet3p_Bet5p_Trs20p_Trs23p_Trs31p_Trs33p_complex)
   H2O [cytoplasm] + GTP [cytoplasm] + YOR069W_COP_coated [cytoplasm] -> H+ [cytoplasm] + phosphate [cytoplasm] + GDP [cytoplasm] + YOR069W [Golgi]

8663. YOR069W mature transportFromGolgiToOthercompartment (YOR069W_transportFromGolgiToOthercompartment)
   YOR069W_mature [Golgi] -> YOR069W_folding [Golgi membrane]

8664. YOR085W Signal peptidase (YOR085W_co_translation_TC_sec_SPC_complex)
   H2O [cytoplasm] + YOR085W_translocate_3 [cytoplasm] -> YOR085W [endoplasmic reticulum] + YOR085W_sp [endoplasmic reticulum]

8665. YOR085W_export sp to cytosol (YOR085W_export_sp_to_c)
   YOR085W_sp [endoplasmic reticulum] -> YOR085W_sp [cytoplasm]

8666. YOR085W_ERADM_sec_Sbh1p_Sss1p_Ssh1p_Cdc48p_Ubx2p_Ufd1p_Npl4p_complex
   8 Ubiquitin_for_Transfer [cytoplasm] + YOR085W_misf_G5 [endoplasmic reticulum] -> 8 Ubiquitin [cytoplasm] + YOR085W_misf_G6 [cytoplasm]

8667. YOR085W_COPII_common_ERGLA_Sec12p_Sar1p_Sec23p_Sec24p_Erv29p COPII formation (YOR085W_COPII_ERGL_sec_Sec13p_Sec31p_Sec16p_Sed4p_Sec5p_Sec17p_complex)
   YOR085W_COP_coated [endoplasmic reticulum] -> YOR085W_COP_coated [cytoplasm]

8668. YOR085W_COPII_common_ERGLA_Ypt1p_Uso1p_bug1p_Bet3p_Bet5p_Trs20p_Trs23p_Trs31p_Trs33p COPII fusion (YOR085W_COPII_ERGL_sec_Ypt1p_Uso1p_bug1p_Bet3p_Bet5p_Trs20p_Trs23p_Trs31p_Trs33p_complex)
   H2O [cytoplasm] + GTP [cytoplasm] + YOR085W_COP_coated [cytoplasm] -> H+ [cytoplasm] + phosphate [cytoplasm] + GDP [cytoplasm] + YOR085W [Golgi]

8669. YOR085W mature GLER COPI formation Arf1p Gea1p Gea2p Rer1p Erd2p Cop1p Sec26p Sec27p Sec21p Ret2p Sec28p Ret3p (YOR085W_GLER_COPI_formation_sec_Arf1p_Gea1p_Gea2p_Rer1p_Erd2p_Cop1p_Sec26p_Sec27p_Sec21p_Ret2p_Sec28p_Ret3p_complex)
   2 H2O [cytoplasm] + 2 GTP [cytoplasm] + YOR085W_mature [Golgi] -> 2 H+ [cytoplasm] + 2 phosphate [cytoplasm] + 2 GDP [cytoplasm] + YOR085W_mature_COPI_G1 [cytoplasm]

8670. YOR085W mature GLER COPI uncoating and fission Rer1p Ret2p Cop1p Sec27p Sec21p Bet1p (YOR085W_GLER_COPI_uncoating_and_fission_sec_Rer1p_Ret2p_Cop1p_Sec27p_Sec21p_Bet1p_complex)
   YOR085W_mature_COPI_G1 [cytoplasm] -> YOR085W_mature [endoplasmic reticulum]

8671. YOR085W_mature_GLER3_final demand (YOR085W_GLER3_Final_demand)
   YOR085W_mature [endoplasmic reticulum] -> YOR085W_folding [endoplasmic reticulum membrane]

8672. YOR103C_Post_translation_PSTA_sec_BIP_NEFS_complex
   3 H2O [cytoplasm] + 3 ATP [cytoplasm] + YOR103C_translocate_3 [cytoplasm] -> 3 H+ [cytoplasm] + 3 phosphate [cytoplasm] + 3 ADP [cytoplasm] + YOR103C [endoplasmic reticulum]

8673. YOR103C_ERADM_sec_Sbh1p_Sss1p_Ssh1p_Cdc48p_Ubx2p_Ufd1p_Npl4p_complex
   8 Ubiquitin_for_Transfer [cytoplasm] + YOR103C_misf_G5 [endoplasmic reticulum] -> 8 Ubiquitin [cytoplasm] + YOR103C_misf_G6 [cytoplasm]

8674. YOR103C_COPII_common_ERGLA_Sec12p_Sar1p_Sec23p_Sec24p_Erv29p COPII formation (YOR103C_COPII_ERGL_sec_Sec13p_Sec31p_Sec16p_Sed4p_Sec5p_Sec17p_complex)
   YOR103C_COP_coated [endoplasmic reticulum] -> YOR103C_COP_coated [cytoplasm]

8675. YOR103C_COPII_common_ERGLA_Ypt1p_Uso1p_bug1p_Bet3p_Bet5p_Trs20p_Trs23p_Trs31p_Trs33p COPII fusion (YOR103C_COPII_ERGL_sec_Ypt1p_Uso1p_bug1p_Bet3p_Bet5p_Trs20p_Trs23p_Trs31p_Trs33p_complex)
   H2O [cytoplasm] + GTP [cytoplasm] + YOR103C_COP_coated [cytoplasm] -> H+ [cytoplasm] + phosphate [cytoplasm] + GDP [cytoplasm] + YOR103C [Golgi]

8676. YOR103C mature GLER COPI formation Arf1p Gea1p Gea2p Rer1p Erd2p Cop1p Sec26p Sec27p Sec21p Ret2p Sec28p Ret3p (YOR103C_GLER_COPI_formation_sec_Arf1p_Gea1p_Gea2p_Rer1p_Erd2p_Cop1p_Sec26p_Sec27p_Sec21p_Ret2p_Sec28p_Ret3p_complex)
   2 H2O [cytoplasm] + 2 GTP [cytoplasm] + YOR103C_mature [Golgi] -> 2 H+ [cytoplasm] + 2 phosphate [cytoplasm] + 2 GDP [cytoplasm] + YOR103C_mature_COPI_G1 [cytoplasm]

8677. YOR103C mature GLER COPI uncoating and fission Rer1p Ret2p Cop1p Sec27p Sec21p Bet1p (YOR103C_GLER_COPI_uncoating_and_fission_sec_Rer1p_Ret2p_Cop1p_Sec27p_Sec21p_Bet1p_complex)
   YOR103C_mature_COPI_G1 [cytoplasm] -> YOR103C_mature [endoplasmic reticulum]

8678. YOR106W_Post_translation_PSTA_sec_BIP_NEFS_complex
   7 H2O [cytoplasm] + 7 ATP [cytoplasm] + YOR106W_translocate_3 [cytoplasm] -> 7 H+ [cytoplasm] + 7 phosphate [cytoplasm] + 7 ADP [cytoplasm] + YOR106W [endoplasmic reticulum]

8679. YOR106W_Survaliancecplx formation of misfoled protein_Yos9p_Hrd1p_Hrd3p (YOR106W_ERADL_sec_Sbh1p_Sss1p_Ssh1p_Cdc48p_Ubx2p_Ufd1p_Npl4p_complex)
   8 Ubiquitin_for_Transfer [cytoplasm] + YOR106W_misf_G5 [endoplasmic reticulum] -> 8 Ubiquitin [cytoplasm] + YOR106W_misf_G6 [cytoplasm]

8680. YOR106W_COPII_common_ERGLA_Sec12p_Sar1p_Sec23p_Sec24p_Erv29p COPII formation (YOR106W_COPII_ERGL_sec_Sec13p_Sec31p_Sec16p_Sed4p_Sec5p_Sec17p_complex)
   YOR106W_COP_coated [endoplasmic reticulum] -> YOR106W_COP_coated [cytoplasm]

8681. YOR106W_COPII_common_ERGLA_Ypt1p_Uso1p_bug1p_Bet3p_Bet5p_Trs20p_Trs23p_Trs31p_Trs33p COPII fusion (YOR106W_COPII_ERGL_sec_Ypt1p_Uso1p_bug1p_Bet3p_Bet5p_Trs20p_Trs23p_Trs31p_Trs33p_complex)
   H2O [cytoplasm] + GTP [cytoplasm] + YOR106W_COP_coated [cytoplasm] -> H+ [cytoplasm] + phosphate [cytoplasm] + GDP [cytoplasm] + YOR106W [Golgi]

8682. YOR106W_mature_Direct vacuol transit pathway_Apl6p_Aps3p_Apm3p_Apl5p_Vam3p_Clc1p_Chc1p_Arf1p_Swa2p_Vps1p (YOR106W_ALPtransport_sec_Apl6p_Aps3p_Apm3p_Apl5p_Vam3p_Clc1p_Chc1p_Arf1p_Swa2p_Vps1p_complex)
   4 H2O [cytoplasm] + 4 GTP [cytoplasm] + YOR106W_mature [Golgi] -> 4 H+ [cytoplasm] + 4 phosphate [cytoplasm] + 4 GDP [cytoplasm] + YOR106W_folding [vacuolar membrane]

8683. YOR115C_Post_translation_PSTA_sec_BIP_NEFS_complex
   7 H2O [cytoplasm] + 7 ATP [cytoplasm] + YOR115C_translocate_3 [cytoplasm] -> 7 H+ [cytoplasm] + 7 phosphate [cytoplasm] + 7 ADP [cytoplasm] + YOR115C [endoplasmic reticulum]

8684. YOR115C_Survaliancecplx formation of misfoled protein_Yos9p_Hrd1p_Hrd3p (YOR115C_ERADL_sec_Sbh1p_Sss1p_Ssh1p_Cdc48p_Ubx2p_Ufd1p_Npl4p_complex)
   8 Ubiquitin_for_Transfer [cytoplasm] + YOR115C_misf_G5 [endoplasmic reticulum] -> 8 Ubiquitin [cytoplasm] + YOR115C_misf_G6 [cytoplasm]

8685. YOR115C_COPII_common_ERGLA_Sec12p_Sar1p_Sec23p_Sec24p_Erv29p COPII formation (YOR115C_COPII_ERGL_sec_Sec13p_Sec31p_Sec16p_Sed4p_Sec5p_Sec17p_complex)
   YOR115C_COP_coated [endoplasmic reticulum] -> YOR115C_COP_coated [cytoplasm]

8686. YOR115C_COPII_common_ERGLA_Ypt1p_Uso1p_bug1p_Bet3p_Bet5p_Trs20p_Trs23p_Trs31p_Trs33p COPII fusion (YOR115C_COPII_ERGL_sec_Ypt1p_Uso1p_bug1p_Bet3p_Bet5p_Trs20p_Trs23p_Trs31p_Trs33p_complex)
   H2O [cytoplasm] + GTP [cytoplasm] + YOR115C_COP_coated [cytoplasm] -> H+ [cytoplasm] + phosphate [cytoplasm] + GDP [cytoplasm] + YOR115C [Golgi]

8687. YOR254C Signal peptidase (YOR254C_co_translation_TC_sec_SPC_complex)
   H2O [cytoplasm] + YOR254C_translocate_3 [cytoplasm] -> YOR254C [endoplasmic reticulum] + YOR254C_sp [endoplasmic reticulum]

8688. YOR254C_export sp to cytosol (YOR254C_export_sp_to_c)
   YOR254C_sp [endoplasmic reticulum] -> YOR254C_sp [cytoplasm]

8689. YOR254C_ERADM_sec_Sbh1p_Sss1p_Ssh1p_Cdc48p_Ubx2p_Ufd1p_Npl4p_complex
   8 Ubiquitin_for_Transfer [cytoplasm] + YOR254C_misf_G5 [endoplasmic reticulum] -> 8 Ubiquitin [cytoplasm] + YOR254C_misf_G6 [cytoplasm]

8690. YOR254C_COPII_common_ERGLA_Sec12p_Sar1p_Sec23p_Sec24p_Erv29p COPII formation (YOR254C_COPII_ERGL_sec_Sec13p_Sec31p_Sec16p_Sed4p_Sec5p_Sec17p_complex)
   YOR254C_COP_coated [endoplasmic reticulum] -> YOR254C_COP_coated [cytoplasm]

8691. YOR254C_COPII_common_ERGLA_Ypt1p_Uso1p_bug1p_Bet3p_Bet5p_Trs20p_Trs23p_Trs31p_Trs33p COPII fusion (YOR254C_COPII_ERGL_sec_Ypt1p_Uso1p_bug1p_Bet3p_Bet5p_Trs20p_Trs23p_Trs31p_Trs33p_complex)
   H2O [cytoplasm] + GTP [cytoplasm] + YOR254C_COP_coated [cytoplasm] -> H+ [cytoplasm] + phosphate [cytoplasm] + GDP [cytoplasm] + YOR254C [Golgi]

8692. YOR254C mature GLER COPI formation Arf1p Gea1p Gea2p Rer1p Erd2p Cop1p Sec26p Sec27p Sec21p Ret2p Sec28p Ret3p (YOR254C_GLER_COPI_formation_sec_Arf1p_Gea1p_Gea2p_Rer1p_Erd2p_Cop1p_Sec26p_Sec27p_Sec21p_Ret2p_Sec28p_Ret3p_complex)
   2 H2O [cytoplasm] + 2 GTP [cytoplasm] + YOR254C_mature [Golgi] -> 2 H+ [cytoplasm] + 2 phosphate [cytoplasm] + 2 GDP [cytoplasm] + YOR254C_mature_COPI_G1 [cytoplasm]

8693. YOR254C mature GLER COPI uncoating and fission Rer1p Ret2p Cop1p Sec27p Sec21p Bet1p (YOR254C_GLER_COPI_uncoating_and_fission_sec_Rer1p_Ret2p_Cop1p_Sec27p_Sec21p_Bet1p_complex)
   YOR254C_mature_COPI_G1 [cytoplasm] -> YOR254C_mature [endoplasmic reticulum]

8694. YOR254C_mature_GLER3_final demand (YOR254C_GLER3_Final_demand)
   YOR254C_mature [endoplasmic reticulum] -> YOR254C_folding [endoplasmic reticulum membrane]

8695. YPL010W_Post_translation_PSTA_sec_BIP_NEFS_complex
   5 H2O [cytoplasm] + 5 ATP [cytoplasm] + YPL010W_translocate_3 [cytoplasm] -> 5 H+ [cytoplasm] + 5 phosphate [cytoplasm] + 5 ADP [cytoplasm] + YPL010W [endoplasmic reticulum]

8696. YPL010W_Survaliancecplx formation of misfoled protein_Yos9p_Hrd1p_Hrd3p (YPL010W_ERADL_sec_Sbh1p_Sss1p_Ssh1p_Cdc48p_Ubx2p_Ufd1p_Npl4p_complex)
   8 Ubiquitin_for_Transfer [cytoplasm] + YPL010W_misf_G5 [endoplasmic reticulum] -> 8 Ubiquitin [cytoplasm] + YPL010W_misf_G6 [cytoplasm]

8697. YPL010W_COPII_common_ERGLA_Sec12p_Sar1p_Sec23p_Sec24p_Erv29p COPII formation (YPL010W_COPII_ERGL_sec_Sec13p_Sec31p_Sec16p_Sed4p_Sec5p_Sec17p_complex)
   YPL010W_COP_coated [endoplasmic reticulum] -> YPL010W_COP_coated [cytoplasm]

8698. YPL010W_COPII_common_ERGLA_Ypt1p_Uso1p_bug1p_Bet3p_Bet5p_Trs20p_Trs23p_Trs31p_Trs33p COPII fusion (YPL010W_COPII_ERGL_sec_Ypt1p_Uso1p_bug1p_Bet3p_Bet5p_Trs20p_Trs23p_Trs31p_Trs33p_complex)
   H2O [cytoplasm] + GTP [cytoplasm] + YPL010W_COP_coated [cytoplasm] -> H+ [cytoplasm] + phosphate [cytoplasm] + GDP [cytoplasm] + YPL010W [Golgi]

8699. YPL050C Signal peptidase (YPL050C_co_translation_TC_sec_SPC_complex)
   H2O [cytoplasm] + YPL050C_translocate_3 [cytoplasm] -> YPL050C [endoplasmic reticulum] + YPL050C_sp [endoplasmic reticulum]

8700. YPL050C_export sp to cytosol (YPL050C_export_sp_to_c)
   YPL050C_sp [endoplasmic reticulum] -> YPL050C_sp [cytoplasm]

8701. YPL050C_ERADM_sec_Sbh1p_Sss1p_Ssh1p_Cdc48p_Ubx2p_Ufd1p_Npl4p_complex
   8 Ubiquitin_for_Transfer [cytoplasm] + YPL050C_misf_G5 [endoplasmic reticulum] -> 8 Ubiquitin [cytoplasm] + YPL050C_misf_G6 [cytoplasm]

8702. YPL050C_COPII_common_ERGLA_Sec12p_Sar1p_Sec23p_Sec24p_Erv29p COPII formation (YPL050C_COPII_ERGL_sec_Sec13p_Sec31p_Sec16p_Sed4p_Sec5p_Sec17p_complex)
   YPL050C_COP_coated [endoplasmic reticulum] -> YPL050C_COP_coated [cytoplasm]

8703. YPL050C_COPII_common_ERGLA_Ypt1p_Uso1p_bug1p_Bet3p_Bet5p_Trs20p_Trs23p_Trs31p_Trs33p COPII fusion (YPL050C_COPII_ERGL_sec_Ypt1p_Uso1p_bug1p_Bet3p_Bet5p_Trs20p_Trs23p_Trs31p_Trs33p_complex)
   H2O [cytoplasm] + GTP [cytoplasm] + YPL050C_COP_coated [cytoplasm] -> H+ [cytoplasm] + phosphate [cytoplasm] + GDP [cytoplasm] + YPL050C [Golgi]

8704. YPL050C mature GLER COPI formation Arf1p Gea1p Gea2p Rer1p Erd2p Cop1p Sec26p Sec27p Sec21p Ret2p Sec28p Ret3p (YPL050C_GLER_COPI_formation_sec_Arf1p_Gea1p_Gea2p_Rer1p_Erd2p_Cop1p_Sec26p_Sec27p_Sec21p_Ret2p_Sec28p_Ret3p_complex)
   2 H2O [cytoplasm] + 2 GTP [cytoplasm] + YPL050C_mature [Golgi] -> 2 H+ [cytoplasm] + 2 phosphate [cytoplasm] + 2 GDP [cytoplasm] + YPL050C_mature_COPI_G1 [cytoplasm]

8705. YPL050C mature GLER COPI uncoating and fission Rer1p Ret2p Cop1p Sec27p Sec21p Bet1p (YPL050C_GLER_COPI_uncoating_and_fission_sec_Rer1p_Ret2p_Cop1p_Sec27p_Sec21p_Bet1p_complex)
   YPL050C_mature_COPI_G1 [cytoplasm] -> YPL050C_mature [endoplasmic reticulum]

8706. YPL050C_mature_GLER3_final demand (YPL050C_GLER3_Final_demand)
   YPL050C_mature [endoplasmic reticulum] -> YPL050C_folding [endoplasmic reticulum membrane]

8707. YPL085W_Post_translation_PSTA_sec_BIP_NEFS_complex
   55 H2O [cytoplasm] + 55 ATP [cytoplasm] + YPL085W_translocate_3 [cytoplasm] -> 55 H+ [cytoplasm] + 55 phosphate [cytoplasm] + 55 ADP [cytoplasm] + YPL085W [endoplasmic reticulum]

8708. YPL085W_Survaliancecplx formation of misfoled protein_Yos9p_Hrd1p_Hrd3p (YPL085W_ERADL_sec_Sbh1p_Sss1p_Ssh1p_Cdc48p_Ubx2p_Ufd1p_Npl4p_complex)
   8 Ubiquitin_for_Transfer [cytoplasm] + YPL085W_misf_G5 [endoplasmic reticulum] -> 8 Ubiquitin [cytoplasm] + YPL085W_misf_G6 [cytoplasm]

8709. YPL085W_COPII_common_ERGLA_Sec12p_Sar1p_Sec23p_Sec24p_Erv29p COPII formation (YPL085W_COPII_ERGL_sec_Sec13p_Sec31p_Sec16p_Sed4p_Sec5p_Sec17p_complex)
   YPL085W_COP_coated [endoplasmic reticulum] -> YPL085W_COP_coated [cytoplasm]

8710. YPL085W_COPII_common_ERGLA_Ypt1p_Uso1p_bug1p_Bet3p_Bet5p_Trs20p_Trs23p_Trs31p_Trs33p COPII fusion (YPL085W_COPII_ERGL_sec_Ypt1p_Uso1p_bug1p_Bet3p_Bet5p_Trs20p_Trs23p_Trs31p_Trs33p_complex)
   H2O [cytoplasm] + GTP [cytoplasm] + YPL085W_COP_coated [cytoplasm] -> H+ [cytoplasm] + phosphate [cytoplasm] + GDP [cytoplasm] + YPL085W [Golgi]

8711. YPL085W mature GLER COPI formation Arf1p Gea1p Gea2p Rer1p Erd2p Cop1p Sec26p Sec27p Sec21p Ret2p Sec28p Ret3p (YPL085W_GLER_COPI_formation_sec_Arf1p_Gea1p_Gea2p_Rer1p_Erd2p_Cop1p_Sec26p_Sec27p_Sec21p_Ret2p_Sec28p_Ret3p_complex)
   2 H2O [cytoplasm] + 2 GTP [cytoplasm] + YPL085W_mature [Golgi] -> 2 H+ [cytoplasm] + 2 phosphate [cytoplasm] + 2 GDP [cytoplasm] + YPL085W_mature_COPI_G1 [cytoplasm]

8712. YPL085W mature GLER COPI uncoating and fission Rer1p Ret2p Cop1p Sec27p Sec21p Bet1p (YPL085W_GLER_COPI_uncoating_and_fission_sec_Rer1p_Ret2p_Cop1p_Sec27p_Sec21p_Bet1p_complex)
   YPL085W_mature_COPI_G1 [cytoplasm] -> YPL085W_mature [endoplasmic reticulum]

8713. YPL085W_mature_GLER3_final demand (YPL085W_GLER3_Final_demand)
   YPL085W_mature [endoplasmic reticulum] -> YPL085W_folding [endoplasmic reticulum membrane]

8714. YPL094C_Post_translation_PSTA_sec_BIP_NEFS_complex
   7 H2O [cytoplasm] + 7 ATP [cytoplasm] + YPL094C_translocate_3 [cytoplasm] -> 7 H+ [cytoplasm] + 7 phosphate [cytoplasm] + 7 ADP [cytoplasm] + YPL094C [endoplasmic reticulum]

8715. YPL094C_ERADM_sec_Sbh1p_Sss1p_Ssh1p_Cdc48p_Ubx2p_Ufd1p_Npl4p_complex
   8 Ubiquitin_for_Transfer [cytoplasm] + YPL094C_misf_G5 [endoplasmic reticulum] -> 8 Ubiquitin [cytoplasm] + YPL094C_misf_G6 [cytoplasm]